allOutput (diCenzo-GC/S_meliloti_pSymA_swapping): Amino sugar and nucleotide sugar metabolism
Organism: an organism or community that the file does not name
16 reactions and 25 genes.
The model file names no subsystems; reactions are grouped by the subsystem or pathway that their identifiers have in BiGG, VMH, KEGG or MetaCyc, so a group may be only a fragment of its pathway.

1. Hexosaminidase, EC 3.2.1.52
   H2O + Chitobiose → 2 N-Acetyl-D-glucosamine  (cytosol)
   Genes: Annotated_BL225C.CDS.12564

2. ATP:N-acetyl-D-glucosamine 6-phosphotransferase, EC 2.7.1.59
   N-Acetyl-D-glucosamine + ATP ⇌ ADP + N-Acetyl-D-glucosamine 6-phosphate  (cytosol)
   Genes: smc02875 or smc02875

3. N-Acetyl-D-glucosamine-6-phosphate amidohydrolase, EC 3.5.1.25
   H2O + N-Acetyl-D-glucosamine 6-phosphate ⇌ Acetate + D-Glucosamine phosphate  (cytosol)
   Genes: smc02878 or (smc02878)

4. D-Glucosamine-6-phosphate ketol-isomerase(deaminating), EC 3.5.99.6
   H2O + D-Glucosamine phosphate → NH3 + D-fructose-6-phosphate  (cytosol)
   Genes: (Annotated_BL225C.CDS.12666 or smc02877) or ((smc02877))

5. ATP:D-glucosamine phosphotransferase, EC 2.7.1.1, 2.7.1.8
   ATP + GLUM ⇌ ADP + D-Glucosamine phosphate  (cytosol)
   Genes: smc02875 or smc02875

6. D-Glucosamine 1-phosphate 1,6-phosphomutase, EC 5.4.2.10
   D-Glucosamine1-phosphate ⇌ D-Glucosamine phosphate  (cytosol)
   Genes: (Annotated_BL225C.CDS.12721 or smc00637) or ((smc00637))

7. UDP-L-arabinose 4-epimerase, EC 5.1.3.5
   UDP-L-arabinose ⇌ UDP-xylose  (cytosol)
   Genes: Annotated_BL225C.CDS.12932

8. N-Acetylneuraminate pyruvate-lyase, EC 2.7.1.59, 4.1.3.3, 4.2.1.66
   Neu5Ac ⇌ Pyruvate + N-Acetyl-D-mannosamine  (cytosol)
   Genes: Annotated_BL225C.CDS.13081

9. ATP:N-acyl-D-mannosamine 6-phosphotransferase, EC 2.7.1.60
   ATP + N-Acetyl-D-mannosamine ⇌ ADP + N-Acetylmannosamine 6-phosphate  (cytosol)
   Genes: smc02880 or smc02880

10. CDPglucose 4,6-hydro-lyase, EC 4.2.1.45
   CDP-glucose → H2O + CDP-4-dehydro-6-deoxy-D-glucose  (cytosol)
   Genes: Annotated_BL225C.CDS.13687

11. UDP-N-acetylmuramate:NADP+ oxidoreductase, EC 1.1.1.158, 1.3.1.98
   NADP + UDP-MurNAc ⇌ NADPH + H+ + UDP-N-acetylglucosamine enolpyruvate  (cytosol)
   Genes: smc01868 or (smc01868)

12. Acetyl-CoA:D-glucosamine-1-phosphate N-acetyltransferase, EC 2.3.1.157
   Acetyl-CoA + D-Glucosamine1-phosphate → CoA + H+ + N-Acetyl-D-glucosamine1-phosphate  (cytosol)
   Genes: (smc00232 and smc00232) or ((smc00232 and smc00232))

13. UTP:N-acetyl-alpha-D-glucosamine-1-phosphate uridylyltransferase, EC 2.7.7.23
   UTP + N-Acetyl-D-glucosamine1-phosphate ⇌ PPi + UDP-N-acetylglucosamine  (cytosol)
   Genes: (smc00232 and smc00232) or ((smc00232 and smc00232))

14. UDP-N-acetyl-D-glucosamine 4-epimerase, EC 5.1.3.2, 5.1.3.7
   UDP-N-acetylglucosamine ⇌ UDP-N-acetyl-D-galactosamine  (cytosol)
   Genes: (Annotated_BL225C.CDS.12333 or smc02252 or Annotated_BL225C.CDS.11360 or smc01324 or smc04145 or smc00430 or Annotated_BL225C.CDS.12932 or Annotated_BL225C.CDS.12740 or Annotated_BL225C.CDS.12656 or smc03963) or ((smc02252 or smc01324 or smc04145 or smc00430 or smc03963) or (Annotated_BL225C.CDS.10655))

15. Phosphoenolpyruvate:UDP-N-acetyl-D-glucosamine, EC 2.5.1.7
   Phosphoenolpyruvate + UDP-N-acetylglucosamine → H+ + Phosphate + UDP-N-acetylglucosamine enolpyruvate  (cytosol)
   Genes: smc02305 or (smc02305)

16. UDP-6-sulfo-6-deoxyglucose sulfohydrolase, EC 3.13.1.1
   UDP-glucose + Sulfite ⇌ H2O + UDP-6-sulfoquinovose  (cytosol)
   Genes: smc03961 or smc03961

Genes: Annotated_BL225C.CDS.12564, smc00232, Annotated_BL225C.CDS.12333, smc02252, Annotated_BL225C.CDS.11360, smc01324, smc04145, smc00430, Annotated_BL225C.CDS.12932, Annotated_BL225C.CDS.12740, Annotated_BL225C.CDS.12656, smc03963, Annotated_BL225C.CDS.10655, smc02305, Annotated_BL225C.CDS.12666, smc02877, smc02875, Annotated_BL225C.CDS.13081, smc02878, Annotated_BL225C.CDS.12721, smc00637, Annotated_BL225C.CDS.13687, smc02880, smc01868, smc03961